Protein processing in endoplasmic reticulum - Coxiella burnetii CbuK_Q154
KEGG pathway cbc04141
Organism: Coxiella burnetii CbuK_Q154 (Prokaryotes > Bacteria > other Gammaproteobacteria > Coxiella)
Projected from a reference pathway through KEGG orthologs, so not all of it need apply to this organism.
Class: Genetic Information Processing > Folding, sorting and degradation

The endoplasmic reticulum (ER) is a subcellular organelle where proteins are folded with the help of lumenal chaperones. Newly synthesized peptides enter the ER via the sec61 pore and are glycosylated. Correctly folded proteins are packaged into transport vesicles that shuttle them to the Golgi complex. Misfolded proteins are retained within the ER lumen in complex with molecular chaperones. Proteins that are terminally misfolded bind to BiP and are directed toward degradation through the proteasome in a process called ER-associated degradation (ERAD). Accumulation of misfolded proteins in the ER causes ER stress and activates a signaling pathway called the unfolded protein response (UPR). In certain severe situations, however, the protective mechanisms activated by the UPR are not sufficient to restore normal ER function and cells die by apoptosis.

Genes
* htpG (CbuK_0505): chaperone protein [K04079]
* CbuK_1032: small heat shock protein [K13993]
